# Cardiolipin Biosynthesis CL(20:4(5Z,8Z,11Z,14Z)/20:2(11Z,14Z)/16:0/18:2(9Z,12Z)) (SMP0329971)

Organism: Mus musculus
Category: Metabolite Pathway / Metabolic

## Description
Cardiolipin (CL) is an important component of the inner mitochondrial membrane where it constitutes about 20% of the total lipid composition. It is essential for the optimal function of numerous enzymes that are involved in mitochondrial energy metabolism (Wikipedia). Cardiolipin biosynthesis occurs mainly in the mitochondria, but there also exists an alternative synthesis route for CDP-diacylglycerol that takes place in the endoplasmic reticulum. This second route may supplement this pathway. All membrane-localized enzymes are coloured dark green in the image. First, dihydroxyacetone phosphate (or glycerone phosphate) from glycolysis is used by the cytosolic enzyme glycerol-3-phosphate dehydrogenase [NAD(+)] to synthesize sn-glycerol 3-phosphate. Second, the mitochondrial outer membrane enzyme glycerol-3-phosphate acyltransferase esterifies an acyl-group to the sn-1 position of sn-glycerol 3-phosphate to form 1-acyl-sn-glycerol 3-phosphate (lysophosphatidic acid or LPA). Third, the enzyme 1-acyl-sn-glycerol-3-phosphate acyltransferase converts LPA into phosphatidic acid (PA or 1,2-diacyl-sn-glycerol 3-phosphate) by esterifying an acyl-group to the sn-2 position of the glycerol backbone. PA is then transferred to the inner mitochondrial membrane to continue cardiolipin synthesis. Fourth, magnesium-dependent phosphatidate cytidylyltransferase catalyzes the conversion of PA into CDP-diacylglycerol. Fifth, CDP-diacylglycerol--glycerol-3-phosphate 3-phosphatidyltransferase synthesizes phosphatidylglycerophosphate (PGP). Sixth, phosphatidylglycerophosphatase and protein-tyrosine phosphatase dephosphorylates PGP to form phosphatidylglycerol (PG). Last, cardiolipin synthase catalyzes the synthesis of cardiolipin by transferring a phosphatidyl group from a second CDP-diacylglycerol to PG. It requires a divalent metal cation cofactor.

## References
PMID 3027100, PMID 3755721, PMID 3015943, PMID 1721057, PMID 16682971, PMID 16141072